Inositol phosphate metabolism in an organism or community that the file does not name
Subsystem of SRR9219915.asm1 (Gibbons-Lab/2021_microbiome_course_data), a genome-scale metabolic model of an organism or community that the file does not name. It holds 3 reactions and 2 genes.
The model file names no subsystems; reactions are grouped by the subsystem or pathway that their identifiers have in BiGG, VMH, KEGG or MetaCyc, so a group may be only a fragment of its pathway.

1. Myo Inositol 1 phosphate synthase, EC 5.5.1.4
   D-Glucose 6-phosphate -> 1D-myo-Inositol 1-phosphate  (cytosol)
   Genes: k141_17_173

2. 1D-myo-inositol-3-phosphate lyase (isomerizing), EC 5.5.1.4
   D-Glucose 6-phosphate <-> 1D-myo-Inositol 3-phosphate  (cytosol)
   Genes: k141_17_173

3. 1D-myo-Inositol 3-phosphate phosphohydrolase, EC 3.1.3.25
   H2O + 1D-myo-Inositol 3-phosphate -> Myo-Inositol + Phosphate  (cytosol)
   Genes: k141_27_475

Genes: k141_17_173, k141_27_475